Pseudomonas_SEED_model (YongNie-PKU/GSMM-models): Pyruvate metabolism
Organism: an organism or community that the file does not name
13 reactions and 14 genes.
The model file names no subsystems; reactions are grouped by the subsystem or pathway that their identifiers have in BiGG, VMH, KEGG or MetaCyc, so a group may be only a fragment of its pathway.

1. (S)-lactaldehyde:NAD+ oxidoreductase, EC 1.2.1.-, 1.2.1.21, 1.2.1.22
   H2O + NAD + L-Lactaldehyde <-> NADH + 2 H+ + L-Lactate  (cytosol_0)
   Genes: QKJ38039.1

2. Lactaldehyde NAD plus 2 oxidoreductase, EC 1.2.1.23
   H2O + NAD + D-Lactaldehyde <-> NADH + 2 H+ + D-Lactate  (cytosol_0)
   Genes: QKJ35832.1 or QKJ34317.1

3. Lactate ferricytochrome c 2 oxidoreductase, EC 1.1.2.4
   2 Cytochrome c3+ + D-Lactate <-> Pyruvate + 2 H+ + 2 Cytochrome c2+  (cytosol_0)
   Genes: QKJ34789.1

4. Pyruvaldehyde:NAD+ oxidoreductase, EC 1.2.1.22, 1.2.1.23, 1.2.1.3
   H2O + NAD + 2-Oxopropanal <-> NADH + Pyruvate + 2 H+  (cytosol_0)
   Genes: QKJ35832.1 or QKJ34317.1

5. ATP:pyruvate,water phosphotransferase, EC 2.7.9.2
   H2O + ATP + Pyruvate -> Phosphate + AMP + Phosphoenolpyruvate + 3 H+  (cytosol_0)
   Genes: QKJ36830.1

6. phosphate oxaloacetate carboxy lyase adding phosphatephosphoenolpyruvate forming, EC 4.1.1.31
   Phosphate + Oxaloacetate + H+ <-> H2O + CO2 + Phosphoenolpyruvate  (cytosol_0)
   Genes: QKJ37563.1

7. Lactate NAD plus oxidoreductase, EC 1.1.1.28
   NAD + D-Lactate <-> NADH + Pyruvate + H+  (cytosol_0)
   Genes: QKJ34789.1 or QKJ34789.1

8. diphosphate acetate phosphotransferase, EC 2.7.2.12
   PPi + Acetate <-> Phosphate + Acetylphosphate  (cytosol_0)
   Genes: QKJ37390.1

9. S Lactoylglutathione hydrolase, EC 3.1.2.6
   H2O + (R)-S-Lactoylglutathione -> GSH + H+ + D-Lactate  (cytosol_0)
   Genes: QKJ35810.1

10. S Lactoylglutathione methylglyoxal lyase isomerizing, EC 4.4.1.5
   (R)-S-Lactoylglutathione <-> GSH + 2-Oxopropanal  (cytosol_0)
   Genes: QKJ36485.1

11. acetyl CoA glyoxylate C acetyltransferase thioester hydrolysing carboxymethyl forming, EC 2.3.3.9, 4.1.3.2
   H2O + Acetyl-CoA + Glyoxalate -> CoA + H+ + L-Malate  (cytosol_0)
   Genes: QKJ35072.1 or QKJ33975.1

12. (S)-Malate:(acceptor) oxidoreductase, EC 1.1.5.4
   FAD + H+ + L-Malate <-> Oxaloacetate + FADH2  (cytosol_0)
   Genes: QKJ37718.1 or QKJ36311.1

13. (S)-Malate:NADP+ oxidoreductase(oxaloacetate-decarboxylating), EC 1.1.1.40
   NADP + L-Malate -> NADPH + CO2 + Pyruvate  (cytosol_0)
   Genes: QKJ38177.1

Genes: QKJ37718.1, QKJ36311.1, QKJ34789.1, QKJ35832.1, QKJ34317.1, QKJ36830.1, QKJ37563.1, QKJ38039.1, QKJ37390.1, QKJ38177.1, QKJ35810.1, QKJ35072.1, QKJ33975.1, QKJ36485.1